Cofactor and Prosthetic Group Metabolism in an organism or community that the file does not name
Subsystem of SRR9274653.asm1 (Gibbons-Lab/2021_microbiome_course_data), a genome-scale metabolic model of an organism or community that the file does not name. It holds 16 reactions and 14 genes.
The model file names no subsystems; reactions are grouped by the subsystem or pathway that their identifiers have in BiGG, VMH, KEGG or MetaCyc, so a group may be only a fragment of its pathway.

1. 4-(cytidine 5'-diphospho)-2-C-methyl-D-erythritol kinase
   4-(cytidine 5'-diphospho)-2-C-methyl-D-erythritol + ATP → 2-phospho-4-(cytidine 5'-diphospho)-2-C-methyl-D-erythritol + ADP + H+  (cytosol)
   Genes: k141_0_7

2. Dephospho-CoA kinase
   ATP + Dephospho-CoA → ADP + CoA + H+  (cytosol)
   Genes: k141_30_203

3. ATP:GTP 3'-diphosphotransferase, EC 2.7.6.5
   ATP + GTP → AMP + Guanosine 3'-diphosphate 5'-triphosphate + H+  (cytosol)
   Genes: k141_23_38 or k141_23_66

4. Hydroxymethylpyrimidine kinase (ATP)
   4-Amino-5-hydroxymethyl-2-methylpyrimidine + ATP → 4-Amino-2-methyl-5-phosphomethylpyrimidine + ADP + H+  (cytosol)
   Genes: k141_23_203

5. Lipoate-ATP adenylate transferase
   ATP + H+ + Lipoate → Lipoyl-AMP + Diphosphate  (cytosol)
   Genes: k141_13_4

6. NAD kinase
   ATP + NAD+ → ADP + NADP+ + H+  (cytosol)
   Genes: k141_28_52

7. Phosphopantothenate-cysteine ligase
   D-4'-Phosphopantothenate + CTP + L-Cysteine → N-((R)-4-Phosphopantothenoyl)-L-cysteine + CMP + Diphosphate + H+  (cytosol)
   Genes: k141_30_425

8. Riboflavin kinase
   ATP + Riboflavin C17H20N4O6 → ADP + FMN C17H19N4O9P + H+  (cytosol)
   Genes: k141_8_59

9. FMN adenylyltransferase
   ATP + FMN C17H19N4O9P + H+ → FAD + Diphosphate  (cytosol)
   Genes: k141_8_59

10. Riboflavin synthase
   4-(1-D-Ribitylamino)-5-aminouracil + 3,4-dihydroxy-2-butanone 4-phosphate → 6,7-Dimethyl-8-(1-D-ribityl)lumazine + 2 H2O + Phosphate  (cytosol)

11. Staphyloferrin A Mediated Iron Acquisition
   Fe2+ + Staphyloferrin A ⇌ Iron bound extracellular staphyloferrin A  (extracellular space)
   Genes: k141_23_75

12. Staphyloferrin B Mediated Iron Acquisition
   Fe2+ + Staphyloferrin B ⇌ Iron bound extracellular staphyloferrin B  (extracellular space)
   Genes: k141_23_75

13. Hydrogen peroxide reductase (thioredoxin), EC 1.11.1.15, 1.11.1.16
   Hydrogen peroxide + Reduced thioredoxin → 2 H2O + Oxidized thioredoxin  (cytosol)
   Genes: k141_1_10 or k141_28_59

14. Glycine-cleavage complex
   GcvH N6-(lipoyl)lysine + Glycine + H+ → CO2 + S-Aminomethyldihydrolipoylprotein (gcvH)  (cytosol)
   Genes: k141_1_15

15. Glycine cleavage complex
   S-Aminomethyldihydrolipoylprotein (gcvH) + 5,6,7,8-Tetrahydrofolate → Dihydrolipolprotein (gcvH) + 5,10-Methylenetetrahydrofolate + Ammonium  (cytosol)
   Genes: k141_1_15

16. Glycine-cleavage complex
   Dihydrolipolprotein (gcvH) + NAD+ ⇌ GcvH N6-(lipoyl)lysine + H+ + NADH  (cytosol)
   Genes: k141_1_15 and k141_28_14